Gut microbiome atlas model msp_0194: Phosphonate and phosphinate metabolism
Organism: [Clostridium] sp. 42 12 & CAG:75 (metagenomic species pangenome msp_0194)
4 reactions.
The model file names no subsystems; reactions are grouped by the subsystem or pathway that their identifiers have in BiGG, VMH, KEGG or MetaCyc, so a group may be only a fragment of its pathway.

reaction | equation | compartment | EC | gene rule | PMID
rxn00462: Phosphoenolpyruvate 2,3-phosphonomutase | Phosphoenolpyruvate -> H+ + 3-Phosphonopyruvate | cytosol | 5.4.2.9 | - | -
rxn02900: (2-Aminoethyl)phosphonate:pyruvate aminotransferase | Pyruvate + Ciliatine <-> L-Alanine + Phosphonoacetaldehyde | cytosol | 2.6.1.37 | - | -
rxn00537: 2-Phosphonoacetaldehyde phosphonohydrolase | H2O + Phosphonoacetaldehyde -> Phosphate + Acetaldehyde | cytosol | 3.11.1.1 | - | -
rxn14043: acetyl-CoA:demethylphosphinothricin N-acetyltransferase | Acetyl-CoA + Demethylphosphinothricin <-> CoA + N-Adpt | cytosol | 2.3.1.-, 2.3.1.183 | - | -